Reactions with no subsystem in Spirosoma radiotolerans (part 1 of 2)
Subsystem of KBase model GCF_000974425.1, a genome-scale metabolic model of Spirosoma radiotolerans. It holds 223 reactions and 230 genes.

1. FACOAL160(ISO) (rxn05250_c0), EC 6.2.1.3
   ATP + CoA + fa6 -> PPi + AMP + fa6coa  (cytosol)
   Genes: SD10_RS02305 and SD10_RS09935 and SD10_RS02320 and SD10_RS24965 and SD10_RS10310 and SD10_RS02315 and SD10_RS02295 and SD10_RS02300 and SD10_RS22515

2. isohexadecanoyl-1-acylglycerol-3-phosphate O-acyltransferase (rxn10219_c0), EC 2.3.1.51
   fa6coa + 1-isohexadecanoyl-sn-glycerol 3-phosphate -> CoA + H+ + 1,2-diisohexadecanoyl-sn-glycerol 3-phosphate  (cytosol)
   Genes: SD10_RS27555 and SD10_RS24625

3. isohexadecanoyl-phosphatidate cytidylyltransferase (rxn10225_c0), EC 2.7.7.41
   CTP + 1,2-diisohexadecanoyl-sn-glycerol 3-phosphate <-> PPi + H+ + CDP-1,2-diisohexadecanoylglycerol  (cytosol)
   Genes: SD10_RS09865

4. isohexadecanoyl-CDPdiacylglycerol-serine O-phosphatidyltransferase (rxn10231_c0), EC 2.7.8.8
   L-Serine + CDP-1,2-diisohexadecanoylglycerol -> CMP + 2 H+ + Diisohexadecanoylphosphatidylserine  (cytosol)
   Genes: SD10_RS17005

5. isohexadecanoyl-phosphatidylserine decarboxylase (rxn10237_c0), EC 4.1.1.65
   2 H+ + Diisohexadecanoylphosphatidylserine <-> CO2 + Diisohexadecanoylphosphatidylethanolamine  (cytosol)
   Genes: SD10_RS27485

6. isohexadecanoyl-CDPdiacylglycerol:sn-glycerol-3-phosphate 3-phosphatidyltransferase (rxn10264_c0), EC 2.7.8.5
   Glycerol-3-phosphate + CDP-1,2-diisohexadecanoylglycerol <-> CMP + Diisohexadecanoylphosphatidylglycerophosphate  (cytosol)
   Genes: SD10_RS19875

7. isohexadecanoyl-Phosphatidylglycerophosphate phosphohydrolase (rxn10270_c0), EC 3.1.3.27
   H2O + Diisohexadecanoylphosphatidylglycerophosphate -> Phosphate + H+ + Diisohexadecanoylphosphatidylglycerol  (cytosol)
   Genes: SD10_RS19890

8. isohexadecanoyl-Diacylglycerol kinase (rxn10258_c0), EC 2.7.1.107
   ATP + 1,2-Diisohexadecanoyl-sn-glycerol <-> ADP + 1,2-diisohexadecanoyl-sn-glycerol 3-phosphate  (cytosol)
   Genes: SD10_RS07305

9. isohexadecanoyl-glycerol-3-phosphate O-acyltransferase (rxn10210_c0), EC 2.3.1.15
   Glycerol-3-phosphate + fa6coa -> CoA + 1-isohexadecanoyl-sn-glycerol 3-phosphate  (cytosol)
   Genes: SD10_RS23160 and SD10_RS26555

10. 14-methyl-pentadecanoyl-ACP:[acyl-carrier-protein] transferase (rxn05456_c0), EC 2.3.1.0
   CoA + 2 H+ + 14-methyl-pentadecanoyl-ACP <-> fa6coa + ACP  (cytosol)
   Genes: SD10_RS00270

11. [Acyl-carrier-protein] acetyltransferase (rxn05457_c0)
   CoA + Myristoyl-ACP <-> Myristoyl-CoA + ACP  (cytosol)
   Genes: SD10_RS00270

12. myristoyl-glycerol-3-phosphate O-acyltransferase (rxn10203_c0), EC 2.3.1.15
   Glycerol-3-phosphate + Myristoyl-CoA -> CoA + 1-tetradecanoyl-sn-glycerol 3-phosphate  (cytosol)
   Genes: SD10_RS23160 and SD10_RS26555

13. myristoyl-1-acylglycerol-3-phosphate O-acyltransferase (rxn10212_c0), EC 2.3.1.51
   H+ + Myristoyl-CoA + 1-tetradecanoyl-sn-glycerol 3-phosphate -> CoA + 1,2-ditetradecanoyl-sn-glycerol 3-phosphate  (cytosol)
   Genes: SD10_RS27555 and SD10_RS24625

14. stearyl-ACP:[acyl-carrier-protein] transferase (rxn05459_c0), EC 2.3.1.3
   CoA + H+ + Octodecanoyl-ACP <-> strcoa + ACP  (cytosol)
   Genes: SD10_RS00270

15. stearoyl-1-acylglycerol-3-phosphate O-acyltransferase (rxn10213_c0), EC 2.3.1.51
   H+ + strcoa + 1-octadecanoyl-sn-glycerol 3-phosphate -> CoA + 1,2-dioctadecanoyl-sn-glycerol 3-phosphate  (cytosol)
   Genes: SD10_RS27555 and SD10_RS24625

16. 13-methyl-tetra-decanoyl-ACP:[acyl-carrier-protein] transferase (rxn05453_c0), EC 2.3.1.0
   CoA + 2 H+ + 13-methyl-tetra-decanoyl-ACP <-> fa3coa + ACP  (cytosol)
   Genes: SD10_RS00270

17. isopentadecanoyl-glycerol-3-phosphate O-acyltransferase (rxn10208_c0), EC 2.3.1.15
   Glycerol-3-phosphate + fa3coa -> CoA + 1-isopentadecanoyl-sn-glycerol 3-phosphate  (cytosol)
   Genes: SD10_RS23160 and SD10_RS26555

18. isopentadecanoyl-1-acylglycerol-3-phosphate O-acyltransferase (rxn10217_c0), EC 2.3.1.51
   fa3coa + 1-isopentadecanoyl-sn-glycerol 3-phosphate -> CoA + H+ + 1,2-diisopentadecanoyl-sn-glycerol 3-phosphate  (cytosol)
   Genes: SD10_RS27555 and SD10_RS24625

19. isopentadecanoyl-Diacylglycerol kinase (rxn10256_c0), EC 2.7.1.107
   ATP + 1,2-Diisopentadecanoyl-sn-glycerol <-> ADP + 1,2-diisopentadecanoyl-sn-glycerol 3-phosphate  (cytosol)
   Genes: SD10_RS07305

20. isopentadecanoyl-phosphatidate cytidylyltransferase (rxn10223_c0), EC 2.7.7.41
   CTP + 1,2-diisopentadecanoyl-sn-glycerol 3-phosphate <-> PPi + H+ + CDP-1,2-diisopentadecanoylglycerol  (cytosol)
   Genes: SD10_RS09865

21. isopentadecanoyl-CDPdiacylglycerol:sn-glycerol-3-phosphate 3-phosphatidyltransferase (rxn10262_c0), EC 2.7.8.5
   Glycerol-3-phosphate + CDP-1,2-diisopentadecanoylglycerol <-> CMP + Diisopentadecanoylphosphatidylglycerophosphate  (cytosol)
   Genes: SD10_RS19875

22. isopentadecanoyl-Phosphatidylglycerophosphate phosphohydrolase (rxn10268_c0), EC 3.1.3.27
   H2O + Diisopentadecanoylphosphatidylglycerophosphate -> Phosphate + H+ + Diisopentadecanoylphosphatidylglycerol  (cytosol)
   Genes: SD10_RS19890

23. isopentadecanoyl-CDPdiacylglycerol-serine O-phosphatidyltransferase (rxn10229_c0), EC 2.7.8.8
   L-Serine + CDP-1,2-diisopentadecanoylglycerol -> CMP + 2 H+ + Diisopentadecanoylphosphatidylserine  (cytosol)
   Genes: SD10_RS17005

24. isopentadecanoyl-phosphatidylserine decarboxylase (rxn10235_c0), EC 4.1.1.65
   2 H+ + Diisopentadecanoylphosphatidylserine <-> CO2 + Diisopentadecanoylphosphatidylethanolamine  (cytosol)
   Genes: SD10_RS27485

25. 2-methylbutanoyl-CoA:[acyl-carrier-protein] transferase (rxn05358_c0), EC 2.3.1.0
   2-Methylbutyryl-CoA + ACP <-> CoA + H+ + 2-methylbutyryl-ACP  (cytosol)
   Genes: SD10_RS00270

26. 4-methyl-3-oxo-hexanoyl-ACP:malonyl-[acyl-carrier-protein] C-acyltransferase (decarboxylating) (rxn05359_c0), EC 2.3.1.0
   Malonyl-acyl-carrierprotein- + 2-methylbutyryl-ACP -> CO2 + ACP + 4-methyl-3-oxo-hexanoyl-ACP  (cytosol)
   Genes: SD10_RS02405 and SD10_RS26550 and SD10_RS00485 and SD10_RS27930 and SD10_RS17015

27. 2-methylpropionyl-CoA:[acyl-carrier-protein] transferase (rxn05408_c0), EC 2.3.1.0
   Isobutyryl-CoA + ACP <-> CoA + H+ + isobutyryl-ACP  (cytosol)
   Genes: SD10_RS00270

28. 2-methylpropionyl-ACP:malonyl-[acyl-carrier-protein] C-acyltransferase (decarboxylating) (rxn05409_c0), EC 2.3.1.0
   Malonyl-acyl-carrierprotein- + isobutyryl-ACP -> CO2 + ACP + 4-methyl-3-oxo-pentanoyl-ACP  (cytosol)
   Genes: SD10_RS02405 and SD10_RS26550 and SD10_RS00485 and SD10_RS27930 and SD10_RS17015

29. 14-methyl-hexa-decanoyl-ACP:[acyl-carrier-protein] transferase (rxn05452_c0), EC 2.3.1.0
   CoA + 2 H+ + 14-methyl-hexa-decanoyl-ACP <-> fa12coa + ACP  (cytosol)
   Genes: SD10_RS00270

30. anteisoheptadecanoyl-1-acylglycerol-3-phosphate O-acyltransferase (rxn10215_c0), EC 2.3.1.51
   fa12coa + 1-anteisoheptadecanoyl-sn-glycerol 3-phosphate -> CoA + H+ + 1,2-dianteisoheptadecanoyl-sn-glycerol 3-phosphate  (cytosol)
   Genes: SD10_RS27555 and SD10_RS24625

31. anteisoheptadecanoyl-Diacylglycerol kinase (rxn10254_c0), EC 2.7.1.107
   ATP + 1,2-Dianteisoheptadecanoyl-sn-glycerol <-> ADP + 1,2-dianteisoheptadecanoyl-sn-glycerol 3-phosphate  (cytosol)
   Genes: SD10_RS07305

32. anteisoheptadecanoyl-phosphatidate cytidylyltransferase (rxn10221_c0), EC 2.7.7.41
   CTP + 1,2-dianteisoheptadecanoyl-sn-glycerol 3-phosphate <-> PPi + H+ + CDP-1,2-dianteisoheptadecanoylglycerol  (cytosol)
   Genes: SD10_RS09865

33. anteisoheptadecanoyl-CDPdiacylglycerol-serine O-phosphatidyltransferase (rxn10227_c0), EC 2.7.8.8
   L-Serine + CDP-1,2-dianteisoheptadecanoylglycerol -> CMP + 2 H+ + Dianteisoheptadecanoylphosphatidylserine  (cytosol)
   Genes: SD10_RS17005

34. anteisoheptadecanoyl-phosphatidylserine decarboxylase (rxn10233_c0), EC 4.1.1.65
   2 H+ + Dianteisoheptadecanoylphosphatidylserine <-> CO2 + Dianteisoheptadecanoylphosphatidylethanolamine  (cytosol)
   Genes: SD10_RS27485

35. GramNegativeBiomass auto biomass (bio1_biomass)
   35.5403 H2O + 40.1102 ATP + 0.00309647 NAD + 0.00309647 NADP + 0.00309647 CoA + 0.00309647 FAD + 0.00309647 Pyridoxal phosphate + 0.00309647 S-Adenosyl-L-methionine + 0.219088 L-Glutamate + 0.00309647 Heme + 0.00309647 Mn2+ + 0.50987 Glycine + 0.00309647 Zn2+ + 0.427934 L-Alanine + 0.135407 GTP + 0.285438 L-Lysine + 0.200831 L-Aspartate + 0.00309647 GSH + 0.00309647 Sulfate + 0.246697 L-Arginine + 0.0841036 CTP + 0.219088 L-Glutamine + 0.179456 L-Serine + 0.00309647 TPP + 0.00309647 Cu2+ + 0.127801 L-Methionine + 0.0908319 UTP + 0.00309647 Ca2+ + 0.0472019 L-Tryptophan + 0.154519 L-Phenylalanine + 0.120677 L-Tyrosine + 0.0761465 L-Cysteine + 0.00309647 Tetrahydrofolate + 0.00309647 Cl- + 0.375389 L-Leucine + 0.016181 dATP + 0.00309647 Putrescine + 0.0792636 L-Histidine + 0.184355 L-Proline + 0.200831 L-Asparagine + 0.00309647 Co2+ + 0.352233 L-Valine + 0.211073 L-Threonine + 0.00309647 Calomide + 0.00309647 10-Formyltetrahydrofolate + 0.00309647 K+ + 0.00309647 Riboflavin + 0.0158605 dGTP + 0.00309647 Mg + 0.00309647 Spermidine + 0.241799 L-Isoleucine + 0.00309647 5-Methyltetrahydrofolate + 0.0158605 dCTP + 0.016181 TTP + 0.00309647 Siroheme + 0.0250106 Bactoprenyl diphosphate + 0.00309647 Fe2+ + 0.00309647 fe3 + 0.00309647 ACP + 0.00309647 2-Demethylmenaquinone 8 + 0.0250106 core oligosaccharide lipid A + 0.00309647 Menaquinone 8 + 0.010648 phosphatidylethanolamine dioctadecanoyl + 0.010648 Phosphatidylglycerol dioctadecanoyl + 0.00309647 Ubiquinone-8 + 0.0250106 Peptidoglycan polymer (n subunits) + 0.010648 Diisoheptadecanoylphosphatidylethanolamine + 0.010648 Dianteisoheptadecanoylphosphatidylethanolamine + 0.010648 Diisoheptadecanoylphosphatidylglycerol + 0.010648 Dianteisoheptadecanoylphosphatidylglycerol + 0.010648 Stearoylcardiolipin (B. subtilis) + 0.010648 Isoheptadecanoylcardiolipin (B. subtilis) + 0.010648 Anteisoheptadecanoylcardiolipin (B. subtilis) + Protein biosynthesis + DNA replication + RNA transcription -> 40 ADP + 39.9969 Phosphate + 0.484601 PPi + 40 H+ + 0.00309647 Dimethylbenzimidazole + 0.00309647 Cobinamide + Biomass + 0.00309647 apo-ACP + 0.0250106 Peptidoglycan polymer (n-1 subunits)  (cytosol)

36. Teichoic acid (glucose substituted) export (rxn10195_c0), EC 3.6.3.40
   Prenol-45n teichoic acid-glucose substituted + Peptidoglycan polymer (n-1 subunits) <-> H+ + Undecaprenylphosphate + glycerol teichoic acid (n=45), linked, glucose substituted  (cytosol)
   Genes: SD10_RS08775

37. Teichoic acid (unsubstituted) export (rxn10194_c0), EC 3.6.3.40
   Prenol-45n teichoic acid + Peptidoglycan polymer (n-1 subunits) <-> H+ + Undecaprenylphosphate + glycerol teichoic acid (n=45), linked, unsubstituted  (cytosol)
   Genes: SD10_RS08775

38. Teichoic acid (D-alanine substituted) export (rxn10196_c0), EC 3.6.3.40
   Prenol-45n teichoic acid-alanine substituted + Peptidoglycan polymer (n-1 subunits) <-> H+ + Undecaprenylphosphate + glycerol teichoic acid (n=45), linked, D-ala substituted  (cytosol)
   Genes: SD10_RS08775

39. Peptidoglycan subunit synthesis (rxn10199_c0)
   Undecaprenyl-diphospho-N-acetylmuramoyl--N-acetylglucosamine-L-ala-D-glu-meso-2-6-diaminopimeloyl-D-ala-D-ala + Peptidoglycan polymer (n-1 subunits) <-> Bactoprenyl diphosphate + Peptidoglycan polymer (n subunits)  (cytosol)
   Genes: SD10_RS08445 and SD10_RS17300

40. anteisoheptadecanoyl-CDPdiacylglycerol:sn-glycerol-3-phosphate 3-phosphatidyltransferase (rxn10260_c0), EC 2.7.8.5
   Glycerol-3-phosphate + CDP-1,2-dianteisoheptadecanoylglycerol <-> CMP + Dianteisoheptadecanoylphosphatidylglycerophosphate  (cytosol)
   Genes: SD10_RS19875

41. anteisoheptadecanoyl-Phosphatidylglycerophosphate phosphohydrolase (rxn10266_c0), EC 3.1.3.27
   H2O + Dianteisoheptadecanoylphosphatidylglycerophosphate -> Phosphate + H+ + Dianteisoheptadecanoylphosphatidylglycerol  (cytosol)
   Genes: SD10_RS19890

42. anteisoheptadecanoyl-cardiolipin synthase (rxn10338_c0)
   2 Dianteisoheptadecanoylphosphatidylglycerol -> Glycerol + Anteisoheptadecanoylcardiolipin (B. subtilis)  (cytosol)

43. anteisoheptadecanoyl-glycerol-3-phosphate O-acyltransferase (rxn10206_c0), EC 2.3.1.15
   Glycerol-3-phosphate + fa12coa -> CoA + 1-anteisoheptadecanoyl-sn-glycerol 3-phosphate  (cytosol)
   Genes: SD10_RS23160 and SD10_RS26555

44. 12-methyl-tetra-decanoyl-ACP:[acyl-carrier-protein] transferase (rxn05451_c0), EC 2.3.1.0
   CoA + 2 H+ + 12-methyl-tetra-decanoyl-ACP <-> fa4coa + ACP  (cytosol)
   Genes: SD10_RS00270

45. anteisopentadecanoyl-glycerol-3-phosphate O-acyltransferase (rxn10209_c0), EC 2.3.1.15
   Glycerol-3-phosphate + fa4coa -> CoA + 1-anteisopentadecanoyl-sn-glycerol 3-phosphate  (cytosol)
   Genes: SD10_RS23160 and SD10_RS26555

46. anteisopentadecanoyl-1-acylglycerol-3-phosphate O-acyltransferase (rxn10218_c0), EC 2.3.1.51
   fa4coa + 1-anteisopentadecanoyl-sn-glycerol 3-phosphate -> CoA + H+ + 1,2-dianteisopentadecanoyl-sn-glycerol 3-phosphate  (cytosol)
   Genes: SD10_RS27555 and SD10_RS24625

47. anteisopentadecanoyl-phosphatidate cytidylyltransferase (rxn10224_c0), EC 2.7.7.41
   CTP + 1,2-dianteisopentadecanoyl-sn-glycerol 3-phosphate <-> PPi + H+ + CDP-1,2-dianteisopentadecanoylglycerol  (cytosol)
   Genes: SD10_RS09865

48. anteisopentadecanoyl-CDPdiacylglycerol-serine O-phosphatidyltransferase (rxn10230_c0), EC 2.7.8.8
   L-Serine + CDP-1,2-dianteisopentadecanoylglycerol -> CMP + 2 H+ + Dianteisopentadecanoylphosphatidylserine  (cytosol)
   Genes: SD10_RS17005

49. anteisopentadecanoyl-phosphatidylserine decarboxylase (rxn10236_c0), EC 4.1.1.65
   2 H+ + Dianteisopentadecanoylphosphatidylserine <-> CO2 + Dianteisopentadecanoylphosphatidylethanolamine  (cytosol)
   Genes: SD10_RS27485

50. anteisopentadecanoyl-CDPdiacylglycerol:sn-glycerol-3-phosphate 3-phosphatidyltransferase (rxn10263_c0), EC 2.7.8.5
   Glycerol-3-phosphate + CDP-1,2-dianteisopentadecanoylglycerol <-> CMP + Dianteisopentadecanoylphosphatidylglycerophosphate  (cytosol)
   Genes: SD10_RS19875

51. anteisopentadecanoyl-Phosphatidylglycerophosphate phosphohydrolase (rxn10269_c0), EC 3.1.3.27
   H2O + Dianteisopentadecanoylphosphatidylglycerophosphate -> Phosphate + H+ + Dianteisopentadecanoylphosphatidylglycerol  (cytosol)
   Genes: SD10_RS19890

52. anteisopentadecanoyl-Diacylglycerol kinase (rxn10257_c0), EC 2.7.1.107
   ATP + 1,2-Dianteisopentadecanoyl-sn-glycerol <-> ADP + 1,2-dianteisopentadecanoyl-sn-glycerol 3-phosphate  (cytosol)
   Genes: SD10_RS07305

53. 12-methyl-tridecanoyl-ACP:[acyl-carrier-protein] transferase (rxn05455_c0), EC 2.3.1.0
   CoA + 2 H+ + 12-methyl-tridecanoyl-ACP <-> fa1coa + ACP  (cytosol)
   Genes: SD10_RS00270

54. isotetradecanoyl-1-acylglycerol-3-phosphate O-acyltransferase (rxn10216_c0), EC 2.3.1.51
   fa1coa + 1-isotetradecanoyl-sn-glycerol 3-phosphate -> CoA + H+ + 1,2-diisotetradecanoyl-sn-glycerol 3-phosphate  (cytosol)
   Genes: SD10_RS27555 and SD10_RS24625

55. isotetradecanoyl-phosphatidate cytidylyltransferase (rxn10222_c0), EC 2.7.7.41
   CTP + 1,2-diisotetradecanoyl-sn-glycerol 3-phosphate <-> PPi + H+ + CDP-1,2-diisotetradecanoylglycerol  (cytosol)
   Genes: SD10_RS09865

56. isotetradecanoyl-CDPdiacylglycerol-serine O-phosphatidyltransferase (rxn10228_c0), EC 2.7.8.8
   L-Serine + CDP-1,2-diisotetradecanoylglycerol -> CMP + 2 H+ + Diisotetradecanoylphosphatidylserine  (cytosol)
   Genes: SD10_RS17005

57. isotetradecanoyl-phosphatidylserine decarboxylase (rxn10234_c0), EC 4.1.1.65
   2 H+ + Diisotetradecanoylphosphatidylserine <-> CO2 + Diisotetradecanoylphosphatidylethanolamine  (cytosol)
   Genes: SD10_RS27485

58. isotetradecanoyl-CDPdiacylglycerol:sn-glycerol-3-phosphate 3-phosphatidyltransferase (rxn10261_c0), EC 2.7.8.5
   Glycerol-3-phosphate + CDP-1,2-diisotetradecanoylglycerol <-> CMP + Diisotetradecanoylphosphatidylglycerophosphate  (cytosol)
   Genes: SD10_RS19875

59. isotetradecanoyl-Phosphatidylglycerophosphate phosphohydrolase (rxn10267_c0), EC 3.1.3.27
   H2O + Diisotetradecanoylphosphatidylglycerophosphate -> Phosphate + H+ + Diisotetradecanoylphosphatidylglycerol  (cytosol)
   Genes: SD10_RS19890

60. isotetradecanoyl-Diacylglycerol kinase (rxn10255_c0), EC 2.7.1.107
   ATP + 1,2-Diisotetradecanoyl-sn-glycerol <-> ADP + 1,2-diisotetradecanoyl-sn-glycerol 3-phosphate  (cytosol)
   Genes: SD10_RS07305

61. isotetradecanoyl-glycerol-3-phosphate O-acyltransferase (rxn10207_c0), EC 2.3.1.15
   Glycerol-3-phosphate + fa1coa -> CoA + 1-isotetradecanoyl-sn-glycerol 3-phosphate  (cytosol)
   Genes: SD10_RS23160 and SD10_RS26555

62. 15-methyl-hexa-decanoyl-ACP:[acyl-carrier-protein] transferase (rxn05454_c0), EC 2.3.1.0
   CoA + 2 H+ + 15-methyl-hexa-decanoyl-ACP <-> fa11coa + ACP  (cytosol)
   Genes: SD10_RS00270

63. isoheptadecanoyl-glycerol-3-phosphate O-acyltransferase (rxn10205_c0), EC 2.3.1.15
   Glycerol-3-phosphate + fa11coa -> CoA + 1-isoheptadecanoyl-sn-glycerol 3-phosphate  (cytosol)
   Genes: SD10_RS23160 and SD10_RS26555

64. isoheptadecanoyl-1-acylglycerol-3-phosphate O-acyltransferase (rxn10214_c0), EC 2.3.1.51
   fa11coa + 1-isoheptadecanoyl-sn-glycerol 3-phosphate -> CoA + H+ + 1,2-diisoheptadecanoyl-sn-glycerol 3-phosphate  (cytosol)
   Genes: SD10_RS27555 and SD10_RS24625

65. isoheptadecanoyl-Diacylglycerol kinase (rxn10253_c0), EC 2.7.1.107
   ATP + 1,2-Diisoheptadecanoyl-sn-glycerol <-> ADP + 1,2-diisoheptadecanoyl-sn-glycerol 3-phosphate  (cytosol)
   Genes: SD10_RS07305

66. isoheptadecanoyl-phosphatidate cytidylyltransferase (rxn10220_c0), EC 2.7.7.41
   CTP + 1,2-diisoheptadecanoyl-sn-glycerol 3-phosphate <-> PPi + H+ + CDP-1,2-diisoheptadecanoylglycerol  (cytosol)
   Genes: SD10_RS09865

67. isoheptadecanoyl-CDPdiacylglycerol-serine O-phosphatidyltransferase (rxn10226_c0), EC 2.7.8.8
   L-Serine + CDP-1,2-diisoheptadecanoylglycerol -> CMP + 2 H+ + Diisoheptadecanoylphosphatidylserine  (cytosol)
   Genes: SD10_RS17005

68. isoheptadecanoyl-phosphatidylserine decarboxylase (rxn10232_c0), EC 4.1.1.65
   2 H+ + Diisoheptadecanoylphosphatidylserine <-> CO2 + Diisoheptadecanoylphosphatidylethanolamine  (cytosol)
   Genes: SD10_RS27485

69. isoheptadecanoyl-CDPdiacylglycerol:sn-glycerol-3-phosphate 3-phosphatidyltransferase (rxn10259_c0), EC 2.7.8.5
   Glycerol-3-phosphate + CDP-1,2-diisoheptadecanoylglycerol <-> CMP + Diisoheptadecanoylphosphatidylglycerophosphate  (cytosol)
   Genes: SD10_RS19875

70. isoheptadecanoyl-Phosphatidylglycerophosphate phosphohydrolase (rxn10265_c0), EC 3.1.3.27
   H2O + Diisoheptadecanoylphosphatidylglycerophosphate -> Phosphate + H+ + Diisoheptadecanoylphosphatidylglycerol  (cytosol)
   Genes: SD10_RS19890

71. isoheptadecanoyl-cardiolipin synthase (rxn10337_c0)
   2 Diisoheptadecanoylphosphatidylglycerol -> Glycerol + Isoheptadecanoylcardiolipin (B. subtilis)  (cytosol)

72. 3-methylbutanoyl-CoA:[acyl-carrier-protein] transferase (rxn05383_c0), EC 2.3.1.0
   Isovaleryl-CoA + ACP <-> CoA + H+ + isovaleryl-ACP  (cytosol)
   Genes: SD10_RS00270

73. 3-methylbutanoyl-ACP:malonyl-[acyl-carrier-protein] C-acyltransferase (decarboxylating) (rxn05384_c0), EC 2.3.1.0
   Malonyl-acyl-carrierprotein- + isovaleryl-ACP -> CO2 + ACP + 5-methyl-3-oxo-hexanoyl-ACP  (cytosol)
   Genes: SD10_RS02405 and SD10_RS26550 and SD10_RS00485 and SD10_RS27930 and SD10_RS17015

74. 5-methyl-3-oxo-hexanoyl-ACP:NADP+ oxidoreductase (rxn05385_c0), EC 1.1.1.0
   NADPH + H+ + 5-methyl-3-oxo-hexanoyl-ACP <-> NADP + 5-methyl-3-hydroxy-hexanoyl-ACP  (cytosol)
   Genes: SD10_RS22600 and SD10_RS26825 and SD10_RS16300 and SD10_RS17660 and SD10_RS08195 and SD10_RS04060 and SD10_RS06310 and SD10_RS10155 and SD10_RS22050 and SD10_RS11430 and SD10_RS04420 and SD10_RS04045 and SD10_RS19660 and SD10_RS25155 and SD10_RS01015 and SD10_RS27305 and SD10_RS11620 and SD10_RS20160 and SD10_RS11855 and SD10_RS09245 and SD10_RS01485 and SD10_RS25030 and SD10_RS14925 and SD10_RS05770 and SD10_RS25235

75. 5-methyl-3-hydroxy-hexanoyl-ACP hydro-lyase (rxn05386_c0), EC 4.2.1.0
   5-methyl-3-hydroxy-hexanoyl-ACP -> H2O + 5-methyl-trans-hex-2-enoyl-ACP  (cytosol)

76. 5-methyl-trans-hex-2-enoyl-ACP:NAD+ oxidoreductase (A-specific) (rxn05439_c0), EC 1.3.1.0
   NADH + H+ + 5-methyl-trans-hex-2-enoyl-ACP -> NAD + 5-methyl-hexanoyl-ACP  (cytosol)
   Genes: SD10_RS23465 and SD10_RS23550

77. 5-methyl-hexanoyl-ACP:malonyl-[acyl-carrier-protein] C-acyltransferase (decarboxylating) (rxn05388_c0), EC 2.3.1.0
   Malonyl-acyl-carrierprotein- + 5-methyl-hexanoyl-ACP -> CO2 + ACP + 7-methyl-3-oxo-octanoyl-ACP  (cytosol)
   Genes: SD10_RS02405 and SD10_RS26550 and SD10_RS00485 and SD10_RS27930 and SD10_RS17015

78. 7-methyl-3-oxo-octanoyl-ACP:NADP+ oxidoreductase (rxn05389_c0), EC 1.1.1.0
   NADPH + H+ + 7-methyl-3-oxo-octanoyl-ACP <-> NADP + 7-methyl-3-hydroxy-octanoyl-ACP  (cytosol)
   Genes: SD10_RS22600 and SD10_RS26825 and SD10_RS17660 and SD10_RS16300 and SD10_RS08195 and SD10_RS04060 and SD10_RS06310 and SD10_RS10155 and SD10_RS22050 and SD10_RS11430 and SD10_RS04420 and SD10_RS04045 and SD10_RS19660 and SD10_RS25155 and SD10_RS01015 and SD10_RS27305 and SD10_RS11620 and SD10_RS20160 and SD10_RS11855 and SD10_RS09245 and SD10_RS01485 and SD10_RS25030 and SD10_RS14925 and SD10_RS05770 and SD10_RS25235

79. 7-methyl-3-hydroxy-octanoyl-ACP hydro-lyase (rxn05390_c0), EC 4.2.1.0
   7-methyl-3-hydroxy-octanoyl-ACP -> H2O + 7-methyl-trans-oct-2-enoyl-ACP  (cytosol)

80. 7-methyl-trans-oct-2-enoyl-ACP:NAD+ oxidoreductase (A-specific) (rxn05440_c0), EC 1.3.1.0
   NADH + H+ + 7-methyl-trans-oct-2-enoyl-ACP -> NAD + 7-methyl-octanoyl-ACP  (cytosol)
   Genes: SD10_RS23465 and SD10_RS23550

81. 7-methyl-octanoyl-ACP:malonyl-[acyl-carrier-protein] C-acyltransferase (decarboxylating) (rxn05392_c0), EC 2.3.1.0
   Malonyl-acyl-carrierprotein- + 7-methyl-octanoyl-ACP -> CO2 + ACP + 9-methyl-3-oxo-decanoyl-ACP  (cytosol)
   Genes: SD10_RS02405 and SD10_RS26550 and SD10_RS00485 and SD10_RS27930 and SD10_RS17015

82. 9-methyl-3-oxo-decanoyl-ACP:NADP+ oxidoreductase (rxn05393_c0), EC 1.1.1.0
   NADPH + H+ + 9-methyl-3-oxo-decanoyl-ACP <-> NADP + 9-methyl-3-hydroxy-decanoyl-ACP  (cytosol)
   Genes: SD10_RS22600 and SD10_RS26825 and SD10_RS16300 and SD10_RS17660 and SD10_RS08195 and SD10_RS04060 and SD10_RS06310 and SD10_RS22050 and SD10_RS10155 and SD10_RS11430 and SD10_RS04420 and SD10_RS04045 and SD10_RS19660 and SD10_RS25155 and SD10_RS01015 and SD10_RS27305 and SD10_RS11620 and SD10_RS20160 and SD10_RS11855 and SD10_RS09245 and SD10_RS01485 and SD10_RS25030 and SD10_RS14925 and SD10_RS05770 and SD10_RS25235

83. 9-methyl-3-hydroxy-decanoyl-ACP hydro-lyase (rxn05394_c0), EC 4.2.1.0
   9-methyl-3-hydroxy-decanoyl-ACP -> H2O + 9-methyl-trans-dec-2-enoyl-ACP  (cytosol)

84. 9-methyl-trans-dec-2-enoyl-ACP:NAD+ oxidoreductase (A-specific) (rxn05441_c0), EC 1.3.1.0
   NADH + H+ + 9-methyl-trans-dec-2-enoyl-ACP -> NAD + 9-methyl-decanoyl-ACP  (cytosol)
   Genes: SD10_RS23465 and SD10_RS23550

85. 9-methyl-decanoyl-ACP:malonyl-[acyl-carrier-protein] C-acyltransferase (decarboxylating) (rxn05396_c0), EC 2.3.1.0
   Malonyl-acyl-carrierprotein- + 9-methyl-decanoyl-ACP -> CO2 + ACP + 11-methyl-3-oxo-dodecanoyl-ACP  (cytosol)
   Genes: SD10_RS02405 and SD10_RS26550 and SD10_RS00485 and SD10_RS27930 and SD10_RS17015

86. 11-methyl-3-oxo-dodecanoyl-ACP:NADP+ oxidoreductase (rxn05397_c0), EC 1.1.1.0
   NADPH + H+ + 11-methyl-3-oxo-dodecanoyl-ACP <-> NADP + 11-methyl-3-hydroxy-dodecanoyl-ACP  (cytosol)
   Genes: SD10_RS22600 and SD10_RS26825 and SD10_RS16300 and SD10_RS17660 and SD10_RS08195 and SD10_RS04060 and SD10_RS06310 and SD10_RS22050 and SD10_RS10155 and SD10_RS11430 and SD10_RS04420 and SD10_RS04045 and SD10_RS19660 and SD10_RS25155 and SD10_RS01015 and SD10_RS27305 and SD10_RS11620 and SD10_RS20160 and SD10_RS11855 and SD10_RS09245 and SD10_RS01485 and SD10_RS25030 and SD10_RS14925 and SD10_RS05770 and SD10_RS25235

87. 11-methyl-3-hydroxy-dodecanoyl-ACP hydro-lyase (rxn05398_c0), EC 4.2.1.0
   11-methyl-3-hydroxy-dodecanoyl-ACP -> H2O + 11-methyl-trans-dodec-2-enoyl-ACP  (cytosol)

88. 11-methyl-trans-dodec-2-enoyl-ACP:NAD+ oxidoreductase (A-specific) (rxn05442_c0), EC 1.3.1.0
   NADH + H+ + 11-methyl-trans-dodec-2-enoyl-ACP -> NAD + 11-methyl-dodecanoyl-ACP  (cytosol)
   Genes: SD10_RS23465 and SD10_RS23550

89. 11-methyl-dodecanoyl-ACP:malonyl-[acyl-carrier-protein] C-acyltransferase (decarboxylating) (rxn05400_c0), EC 2.3.1.0
   Malonyl-acyl-carrierprotein- + 11-methyl-dodecanoyl-ACP -> CO2 + ACP + 13-methyl-3-oxo-tetra-decanoyl-ACP  (cytosol)
   Genes: SD10_RS02405 and SD10_RS26550 and SD10_RS00485 and SD10_RS27930 and SD10_RS17015

90. 13-methyl-3-oxo-tetra-decanoyl-ACP:NADP+ oxidoreductase (rxn05401_c0), EC 1.1.1.0
   NADPH + H+ + 13-methyl-3-oxo-tetra-decanoyl-ACP <-> NADP + 13-methyl-3-hydroxy-tetra-decanoyl-ACP  (cytosol)
   Genes: SD10_RS22600 and SD10_RS26825 and SD10_RS17660 and SD10_RS16300 and SD10_RS08195 and SD10_RS04060 and SD10_RS06310 and SD10_RS22050 and SD10_RS10155 and SD10_RS11430 and SD10_RS04420 and SD10_RS04045 and SD10_RS19660 and SD10_RS25155 and SD10_RS01015 and SD10_RS27305 and SD10_RS11620 and SD10_RS20160 and SD10_RS11855 and SD10_RS09245 and SD10_RS01485 and SD10_RS25030 and SD10_RS14925 and SD10_RS05770 and SD10_RS25235

91. 13-methyl-3-hydroxy-tetra-decanoyl-ACP hydro-lyase (rxn05402_c0), EC 4.2.1.0
   13-methyl-3-hydroxy-tetra-decanoyl-ACP -> H2O + 13-methyl-trans-tetra-dec-2-enoyl-ACP  (cytosol)

92. 13-methyl-trans-tetra-dec-2-enoyl-ACP:NAD+ oxidoreductase (A-specific) (rxn05443_c0), EC 1.3.1.0
   NADH + H+ + 13-methyl-trans-tetra-dec-2-enoyl-ACP -> NAD + 13-methyl-tetra-decanoyl-ACP  (cytosol)
   Genes: SD10_RS23465 and SD10_RS23550

93. 13-methyl-tetra-decanoyl-ACP:malonyl-[acyl-carrier-protein] C-acyltransferase (decarboxylating) (rxn05404_c0), EC 2.3.1.0
   Malonyl-acyl-carrierprotein- + 13-methyl-tetra-decanoyl-ACP -> CO2 + ACP + 15-methyl-3-oxo-hexa-decanoyl-ACP  (cytosol)
   Genes: SD10_RS02405 and SD10_RS26550 and SD10_RS00485 and SD10_RS27930 and SD10_RS17015

94. 15-methyl-3-oxo-hexa-decanoyl-ACP:NADP+ oxidoreductase (rxn05405_c0), EC 1.1.1.0
   NADPH + H+ + 15-methyl-3-oxo-hexa-decanoyl-ACP <-> NADP + 15-methyl-3-hydroxy-hexa-decanoyl-ACP  (cytosol)
   Genes: SD10_RS22600 and SD10_RS26825 and SD10_RS16300 and SD10_RS17660 and SD10_RS08195 and SD10_RS04060 and SD10_RS06310 and SD10_RS10155 and SD10_RS22050 and SD10_RS11430 and SD10_RS04420 and SD10_RS04045 and SD10_RS19660 and SD10_RS25155 and SD10_RS01015 and SD10_RS27305 and SD10_RS11620 and SD10_RS20160 and SD10_RS11855 and SD10_RS09245 and SD10_RS01485 and SD10_RS25030 and SD10_RS14925 and SD10_RS05770 and SD10_RS25235

95. 15-methyl-3-hydroxy-hexa-decanoyl-ACP hydro-lyase (rxn05406_c0), EC 4.2.1.0
   15-methyl-3-hydroxy-hexa-decanoyl-ACP -> H2O + 15-methyl-trans-hexa-dec-2-enoyl-ACP  (cytosol)

96. 15-methyl-trans-hexa-dec-2-enoyl-ACP:NAD+ oxidoreductase (A-specific) (rxn05444_c0), EC 1.3.1.0
   NADH + H+ + 15-methyl-trans-hexa-dec-2-enoyl-ACP -> NAD + 15-methyl-hexa-decanoyl-ACP  (cytosol)
   Genes: SD10_RS23465 and SD10_RS23550

97. 4-methyl-3-oxo-pentanoyl-ACP:NADP+ oxidoreductase (rxn05410_c0), EC 1.1.1.0
   NADPH + H+ + 4-methyl-3-oxo-pentanoyl-ACP <-> NADP + 4-methyl-3-hydroxy-pentanoyl-ACP  (cytosol)
   Genes: SD10_RS22600 and SD10_RS26825 and SD10_RS17660 and SD10_RS16300 and SD10_RS08195 and SD10_RS04060 and SD10_RS06310 and SD10_RS10155 and SD10_RS22050 and SD10_RS11430 and SD10_RS04420 and SD10_RS04045 and SD10_RS19660 and SD10_RS25155 and SD10_RS01015 and SD10_RS27305 and SD10_RS11620 and SD10_RS20160 and SD10_RS11855 and SD10_RS09245 and SD10_RS01485 and SD10_RS25030 and SD10_RS14925 and SD10_RS05770 and SD10_RS25235

98. 4-methyl-3-oxo-hexanoyl-ACP:NADP+ oxidoreductase (rxn05360_c0), EC 1.1.1.0
   NADPH + H+ + 4-methyl-3-oxo-hexanoyl-ACP <-> NADP + 4-methyl-3-hydroxy-hexanoyl-ACP  (cytosol)
   Genes: SD10_RS22600 and SD10_RS26825 and SD10_RS17660 and SD10_RS16300 and SD10_RS08195 and SD10_RS04060 and SD10_RS06310 and SD10_RS22050 and SD10_RS10155 and SD10_RS11430 and SD10_RS04420 and SD10_RS04045 and SD10_RS19660 and SD10_RS25155 and SD10_RS01015 and SD10_RS27305 and SD10_RS11620 and SD10_RS20160 and SD10_RS11855 and SD10_RS09245 and SD10_RS01485 and SD10_RS25030 and SD10_RS14925 and SD10_RS05770 and SD10_RS25235

99. 4-methyl-3-hydroxy-hexanoyl-ACP hydro-lyase (rxn05361_c0), EC 4.2.1.0
   4-methyl-3-hydroxy-hexanoyl-ACP -> H2O + 4-methyl-trans-hex-2-enoyl-ACP  (cytosol)

100. 4-methyl-trans-hex-2-enoyl-ACP:NAD+ oxidoreductase (A-specific) (rxn05433_c0), EC 1.3.1.0
   NADH + H+ + 4-methyl-trans-hex-2-enoyl-ACP -> NAD + 4-methyl-hexanoyl-ACP  (cytosol)
   Genes: SD10_RS23465 and SD10_RS23550

101. 4-methyl-hexanoyl-ACP:malonyl-[acyl-carrier-protein] C-acyltransferase (decarboxylating) (rxn05363_c0), EC 2.3.1.0
   Malonyl-acyl-carrierprotein- + 4-methyl-hexanoyl-ACP -> CO2 + ACP + 6-methyl-3-oxo-octanoyl-ACP  (cytosol)
   Genes: SD10_RS02405 and SD10_RS26550 and SD10_RS00485 and SD10_RS27930 and SD10_RS17015

102. 6-methyl-3-oxo-octanoyl-ACP:NADP+ oxidoreductase (rxn05364_c0), EC 1.1.1.0
   NADPH + H+ + 6-methyl-3-oxo-octanoyl-ACP <-> NADP + 6-methyl-3-hydroxy-octanoyl-ACP  (cytosol)
   Genes: SD10_RS22600 and SD10_RS26825 and SD10_RS16300 and SD10_RS17660 and SD10_RS08195 and SD10_RS04060 and SD10_RS06310 and SD10_RS22050 and SD10_RS10155 and SD10_RS11430 and SD10_RS04420 and SD10_RS04045 and SD10_RS19660 and SD10_RS25155 and SD10_RS01015 and SD10_RS27305 and SD10_RS11620 and SD10_RS20160 and SD10_RS11855 and SD10_RS09245 and SD10_RS01485 and SD10_RS25030 and SD10_RS14925 and SD10_RS05770 and SD10_RS25235

103. 6-methyl-3-hydroxy-octanoyl-ACP hydro-lyase (rxn05365_c0), EC 4.2.1.0
   6-methyl-3-hydroxy-octanoyl-ACP -> H2O + 6-methyl-trans-oct-2-enoyl-ACP  (cytosol)

104. 6-methyl-trans-oct-2-enoyl-ACP:NAD+ oxidoreductase (A-specific) (rxn05434_c0), EC 1.3.1.0
   NADH + H+ + 6-methyl-trans-oct-2-enoyl-ACP -> NAD + 6-methyl-octanoyl-ACP  (cytosol)
   Genes: SD10_RS23465 and SD10_RS23550

105. 6-methyl-octanoyl-ACP:malonyl-[acyl-carrier-protein] C-acyltransferase (decarboxylating) (rxn05367_c0), EC 2.3.1.0
   Malonyl-acyl-carrierprotein- + 6-methyl-octanoyl-ACP -> CO2 + ACP + 8-methyl-3-oxo-decanoyl-ACP  (cytosol)
   Genes: SD10_RS02405 and SD10_RS26550 and SD10_RS00485 and SD10_RS27930 and SD10_RS17015

106. 8-methyl-3-oxo-decanoyl-ACP:NADP+ oxidoreductase (rxn05368_c0), EC 1.1.1.0
   NADPH + H+ + 8-methyl-3-oxo-decanoyl-ACP <-> NADP + 8-methyl-3-hydroxy-decanoyl-ACP  (cytosol)
   Genes: SD10_RS22600 and SD10_RS26825 and SD10_RS17660 and SD10_RS16300 and SD10_RS08195 and SD10_RS04060 and SD10_RS06310 and SD10_RS10155 and SD10_RS22050 and SD10_RS11430 and SD10_RS04420 and SD10_RS04045 and SD10_RS19660 and SD10_RS25155 and SD10_RS01015 and SD10_RS27305 and SD10_RS11620 and SD10_RS20160 and SD10_RS11855 and SD10_RS09245 and SD10_RS01485 and SD10_RS25030 and SD10_RS14925 and SD10_RS05770 and SD10_RS25235